# C5-Branched dibasic acid metabolism - Sphingobium sp. CAP-1
KEGG pathway spca00660
Organism: Sphingobium sp. CAP-1 (Prokaryotes > Bacteria > Alphaproteobacteria > Sphingobium)
Genes are placed on KEGG's reference pathway by orthology. The organism may not use every step.
Only part of this genome's gene assignments is listed here.
Class: Metabolism > Carbohydrate metabolism

[Isoleucine biosynthesis, pyruvate => 2-oxobutanoate (module M00535, partly present)]
(1) Pyruvate => (R)-2-Methylmalate. Reaction R07399.
(2) (R)-2-Methylmalate <=> 2-Methylmaleate. (R)-2-Methylmalate <=> 2-Methylmaleate + H2O (R03896, EC 4.2.1.35). Catalysed by 3-isopropylmalate/(R)-2-methylmalate dehydratase large subunit: leuC (GL174_08235); 3-isopropylmalate/(R)-2-methylmalate dehydratase small subunit: leuD (GL174_08230).
(3) 2-Methylmaleate <=> D-erythro-3-Methylmalate. 2-Methylmaleate + H2O <=> D-erythro-3-Methylmalate (R03898, EC 4.2.1.35). Catalysed by 3-isopropylmalate/(R)-2-methylmalate dehydratase large subunit: leuC; 3-isopropylmalate/(R)-2-methylmalate dehydratase small subunit: leuD.
(4) D-erythro-3-Methylmalate <=> 2-Oxobutanoate. 2-Oxobutanoate + CO2 + NADH + H+ <=> D-erythro-3-Methylmalate + NAD+ (R00994, EC 1.1.1.85). Catalysed by 3-isopropylmalate dehydrogenase: leuB (GL174_16525).

[Further reactions]
* Pyruvate => Parapyruvate. Parapyruvate <=> 2 Pyruvate (R00008, EC 4.1.3.17). Catalysed by 4-hydroxy-4-methyl-2-oxoglutarate aldolase: ligK (GL174_18710), ligK (GL174_21730).
* Pyruvate => (S)-2-Acetolactate. (S)-2-Acetolactate + CO2 <=> 2 Pyruvate (R00226, EC 2.2.1.6). Catalysed by acetolactate synthase I/III small subunit: ilvN (GL174_16455).
* Itaconate <=> Itaconyl-CoA. ATP + Itaconate + CoA <=> ADP + Orthophosphate + Itaconyl-CoA (R02404, EC 6.2.1.5). Catalysed by succinyl-CoA synthetase alpha subunit: sucD (GL174_07360); succinyl-CoA synthetase beta subunit: sucC (GL174_02680).
